A KEGG organism pathway
Organism: Methanococcus maripaludis KA1 (Prokaryotes > Archaea > Methanobacteriota > Methanococcus)
The steps and any description are KEGG's general ones. This genome's genes are matched to them by orthology.

[Reaction sequence 1]
(1) UMP <=> UDP. ATP + UMP <=> ADP + UDP (R00158, EC 2.7.4.22). Catalysed by uridylate kinase: pyrH (MMKA1_04040).
(2) UDP <=> UTP. ATP + UDP <=> ADP + UTP (R00156, EC 2.7.4.6). Catalysed by nucleoside-diphosphate kinase: ndk (MMKA1_02900).
(3) UTP => CTP. ATP + UTP + Ammonia <=> ADP + Orthophosphate + CTP (R00571, EC 6.3.4.2). Catalysed by CTP synthase: pyrG (MMKA1_09890). Alternatively: ATP + UTP + L-Glutamine + H2O <=> ADP + Orthophosphate + CTP + L-Glutamate (R00573, EC 6.3.4.2). Catalysed by CTP synthase: pyrG.
(4) CTP <=> CDP. ATP + CDP <=> ADP + CTP (R00570, EC 2.7.4.6). Catalysed by nucleoside-diphosphate kinase: ndk.

[Reaction sequence 2]
(1) IMP => N6-(1,2-Dicarboxyethyl)-AMP. GTP + IMP + L-Aspartate <=> GDP + Orthophosphate + N6-(1,2-Dicarboxyethyl)-AMP (R01135, EC 6.3.4.4). Catalysed by adenylosuccinate synthase: purA (MMKA1_16560).
(2) N6-(1,2-Dicarboxyethyl)-AMP => AMP. N6-(1,2-Dicarboxyethyl)-AMP <=> Fumarate + AMP (R01083, EC 4.3.2.2). Catalysed by adenylosuccinate lyase: purB (MMKA1_11270).
(3) AMP <=> ADP. ATP + AMP <=> 2 ADP (R00127, EC 2.7.4.3). Catalysed by adenylate kinase: adkA (MMKA1_11920); adenylate kinase: MMKA1_17630.
(4) ADP <=> ATP. ATP + NDP <=> ADP + Nucleoside triphosphate (R00331, EC 2.7.4.6). Catalysed by nucleoside-diphosphate kinase: ndk.

[Reaction sequence 3 (genes listed for only part of it)]
(1) UDP <=> dUDP. Reaction R02018. No gene is listed for this step.
(2) dUDP <=> dUTP. ATP + dUDP <=> ADP + dUTP (R02331, EC 2.7.4.6). Catalysed by nucleoside-diphosphate kinase: ndk.
(3) dUTP => dUMP. dUTP + H2O <=> dUMP + Diphosphate (R02100, EC 3.6.1.23). Catalysed by dUTP diphosphatase: dut (MMKA1_12540).
(4) dUMP => dTMP. dUMP + 5,10-Methylenetetrahydrofolate <=> Dihydrofolate + dTMP (R02101, EC 2.1.1.45). Catalysed by thymidylate synthase: thyA (MMKA1_16030).
(5) dTMP => dTDP. ATP + dTMP <=> ADP + dTDP (R02094, EC 2.7.4.9). Catalysed by dTMP kinase: tmk (MMKA1_11950).
(6) dTDP <=> dTTP. ATP + dTDP <=> ADP + dTTP (R02093, EC 2.7.4.6). Catalysed by nucleoside-diphosphate kinase: ndk.

[Reaction sequence 4 (genes listed for only part of it)]
(1) IMP => Xanthosine 5'-phosphate. IMP + NAD+ + H2O <=> Xanthosine 5'-phosphate + NADH + H+ (R01130, EC 1.1.1.205). Catalysed by IMP dehydrogenase: guaB (MMKA1_01380).
(2) Xanthosine 5'-phosphate => GMP. ATP + Xanthosine 5'-phosphate + Ammonia <=> AMP + Diphosphate + GMP (R01230, EC 6.3.5.2). Catalysed by GMP synthase (glutamine-hydrolysing): guaAB (MMKA1_09900), guaAA (MMKA1_16690). Alternatively: ATP + Xanthosine 5'-phosphate + L-Glutamine + H2O <=> AMP + Diphosphate + GMP + L-Glutamate (R01231, EC 6.3.5.2). Catalysed by GMP synthase (glutamine-hydrolysing): guaAB, guaAA.
(3) GMP <=> GDP. Reaction R00332. No gene is listed for this step.
(4) GDP <=> GTP. ATP + GDP <=> ADP + GTP (R00330, EC 2.7.4.6). Catalysed by nucleoside-diphosphate kinase: ndk.

[Reaction sequence 5 (genes listed for only part of it)]
(1) ADP => dADP. Reaction R02017. No gene is listed for this step.
(2) dADP <=> dATP. ATP + dADP <=> ADP + dATP (R01137, EC 2.7.4.6). Catalysed by nucleoside-diphosphate kinase: ndk.
(3) New starting compound: GDP => dGDP. Reaction R02019. No gene is listed for this step.
(4) dGDP <=> dGTP. ATP + dGDP <=> ADP + dGTP (R01857, EC 2.7.4.6). Catalysed by nucleoside-diphosphate kinase: ndk.
(5) New starting compound: CDP => dCDP. Reaction R02024. No gene is listed for this step.
(6) dCDP <=> dCTP. ATP + dCDP <=> ADP + dCTP (R02326, EC 2.7.4.6). Catalysed by nucleoside-diphosphate kinase: ndk.
(7) New starting compound: UDP <=> dUDP. Reaction R02018. No gene is listed for this step.
(8) dUDP <=> dUTP. Reaction R02331 (ndk), as in step 2 of reaction sequence 3.

[Further reactions]
- IMP => Inosine. IMP + H2O <=> Inosine + Orthophosphate (R01126, EC 3.1.3.5). Catalysed by 5'/3'-nucleotidase: surE (MMKA1_12160).
- AMP => Adenosine. AMP + H2O <=> Adenosine + Orthophosphate (R00183, EC 3.1.3.5). Catalysed by 5'/3'-nucleotidase: surE.
- GMP => Guanosine. GMP + H2O <=> Guanosine + Orthophosphate (R01227, EC 3.1.3.5). Catalysed by 5'/3'-nucleotidase: surE.
- Adenine <=> AMP. AMP + Diphosphate <=> Adenine + 5-Phospho-alpha-D-ribose 1-diphosphate (R00190, EC 2.4.2.7). Catalysed by adenine phosphoribosyltransferase: apt (MMKA1_01500), apt (MMKA1_07110).
- AMP => Adenine. AMP + Orthophosphate <=> Adenine + D-Ribose 1,5-bisphosphate (R10836, EC 2.4.2.57). Catalysed by AMP phosphorylase: deoA (MMKA1_03350).
- dGMP => Deoxyguanosine. dGMP + H2O <=> Deoxyguanosine + Orthophosphate (R01968, EC 3.1.3.5). Catalysed by 5'/3'-nucleotidase: surE.
- Cytosine => Uracil. Cytosine + H2O <=> Uracil + Ammonia (R00974, EC 3.5.4.1). Catalysed by cytosine/creatinine deaminase: MMKA1_09640.
- Uracil => UMP. UMP + Diphosphate <=> Uracil + 5-Phospho-alpha-D-ribose 1-diphosphate (R00966, EC 2.4.2.9). Catalysed by uracil phosphoribosyltransferase: upp (MMKA1_07320).
- UMP => Uridine. UMP + H2O <=> Uridine + Orthophosphate (R00963, EC 3.1.3.5). Catalysed by 5'/3'-nucleotidase: surE.
- UMP => Uracil. UMP + Orthophosphate <=> Uracil + D-Ribose 1,5-bisphosphate (R10838, EC 2.4.2.57). Catalysed by AMP phosphorylase: deoA.
- CMP => Cytidine. CMP + H2O <=> Cytidine + Orthophosphate (R00511, EC 3.1.3.5). Catalysed by 5'/3'-nucleotidase: surE.
- Cytidine => CMP. ATP + Cytidine <=> ADP + CMP (R00513, EC 2.7.1.213). Catalysed by nucleoside kinase: pfkB (MMKA1_04370).
- CMP <=> CDP. ATP + CMP <=> ADP + CDP (R00512, EC 2.7.4.25). Catalysed by CMP/dCMP kinase: cmk (MMKA1_06760).
- CMP => Cytosine. CMP + Orthophosphate <=> Cytosine + D-Ribose 1,5-bisphosphate (R10837, EC 2.4.2.57). Catalysed by AMP phosphorylase: deoA.
- dUMP => dUDP. ATP + dUMP <=> ADP + dUDP (R02098, EC 2.7.4.9). Catalysed by dTMP kinase: tmk.
- dUMP => Deoxyuridine. dUMP + H2O <=> Deoxyuridine + Orthophosphate (R02102, EC 3.1.3.5). Catalysed by 5'/3'-nucleotidase: surE.
- dCMP => Deoxycytidine. dCMP + H2O <=> Deoxycytidine + Orthophosphate (R01664, EC 3.1.3.5). Catalysed by 5'/3'-nucleotidase: surE.
- dCMP <=> dCDP. ATP + dCMP <=> ADP + dCDP (R01665, EC 2.7.4.25). Catalysed by CMP/dCMP kinase: cmk.
- dCTP => dUMP. dCTP + 2 H2O <=> dUMP + Diphosphate + Ammonia (R07307, EC 3.5.4.30). Catalysed by dCTP deaminase (dUMP-forming): dcd (MMKA1_16500).
- dTMP => Thymidine. dTMP + H2O <=> Thymidine + Orthophosphate (R01569, EC 3.1.3.5). Catalysed by 5'/3'-nucleotidase: surE.
- Inosine <=> IMP. ATP + Inosine <=> ADP + IMP (R01131, EC 2.7.1.73). Catalysed by nucleoside kinase: pfkB.
- Xanthosine 5'-phosphate => Xanthosine. Xanthosine 5'-phosphate + H2O <=> Xanthosine + Orthophosphate (R02719, EC 3.1.3.5). Catalysed by 5'/3'-nucleotidase: surE.
- ATP => dATP. ATP + Formate <=> dATP + CO2 + H2O (R11634, EC 1.1.98.6). Catalysed by ribonucleoside-triphosphate reductase (formate): nrdD (MMKA1_02330).
- GTP => dGTP. GTP + Formate <=> dGTP + CO2 + H2O (R11633, EC 1.1.98.6). Catalysed by ribonucleoside-triphosphate reductase (formate): nrdD.
- UTP => dUTP. UTP + Formate <=> dUTP + CO2 + H2O (R11635, EC 1.1.98.6). Catalysed by ribonucleoside-triphosphate reductase (formate): nrdD.
- CTP => dCTP. CTP + Formate <=> dCTP + CO2 + H2O (R11636, EC 1.1.98.6). Catalysed by ribonucleoside-triphosphate reductase (formate): nrdD.
- Guanosine <=> GMP. ATP + Guanosine <=> ADP + GMP (R01228, EC 2.7.1.73). Catalysed by nucleoside kinase: pfkB.
- XTP => Xanthosine 5'-phosphate. XTP + H2O <=> Xanthosine 5'-phosphate + Diphosphate (R02720, EC 3.6.1.66). Catalysed by XTP/dITP diphosphohydrolase: MMKA1_02200.
- dIDP <=> dITP. ATP + dIDP <=> ADP + dITP (R03530, EC 2.7.4.6). Catalysed by nucleoside-diphosphate kinase: ndk.
- dITP => 2'-Deoxyinosine 5'-phosphate. dITP + H2O <=> 2'-Deoxyinosine 5'-phosphate + Diphosphate (R03531, EC 3.6.1.66). Catalysed by XTP/dITP diphosphohydrolase: MMKA1_02200.
- 2'-Deoxyinosine 5'-phosphate => Deoxyinosine. 2'-Deoxyinosine 5'-phosphate + H2O <=> Deoxyinosine + Orthophosphate (R12958, EC 3.1.3.5). Catalysed by 5'/3'-nucleotidase: surE.
- XTP => XDP. XTP + H2O <=> XDP + Orthophosphate (R12589, EC 3.6.1.73). Catalysed by inosine/xanthosine triphosphatase: MMKA1_04090.
- ITP => IDP. ITP + H2O <=> IDP + Orthophosphate (R00719, EC 3.6.1.73). Catalysed by inosine/xanthosine triphosphatase: MMKA1_04090.
- IDP <=> ITP. ATP + IDP <=> ADP + ITP (R00722, EC 2.7.4.6). Catalysed by nucleoside-diphosphate kinase: ndk.
- dAMP <=> dADP. ATP + dAMP <=> ADP + dADP (R01547, EC 2.7.4.3). Catalysed by adenylate kinase: adkA; adenylate kinase: MMKA1_17630.
- dAMP => Deoxyadenosine. dAMP + H2O <=> Deoxyadenosine + Orthophosphate (R02088, EC 3.1.3.5). Catalysed by 5'/3'-nucleotidase: surE.

Name of this pathway: Nucleotide metabolism - Methanococcus maripaludis KA1
KEGG pathway mmak01232
Class: Pathway map

[Modules complete in this genome]
- Adenine ribonucleotide biosynthesis, IMP => ADP,ATP (M00049)
- Pyrimidine ribonucleotide biosynthesis, UMP => UDP/UTP,CDP/CTP (M00052)
